Fructose and mannose metabolism in Lactobacillus acidophilus CFH
Subsystem of Lactobacillus acidophilus CFH (Tjmoutinho/Lactobacillus), a genome-scale metabolic model of Lactobacillus acidophilus CFH. It holds 5 reactions and 5 genes.
The model file names no subsystems; reactions are grouped by the subsystem or pathway that their identifiers have in BiGG, VMH, KEGG or MetaCyc, so a group may be only a fragment of its pathway.

- ATP + L-Fucose ⇌ ADP + H+ + L-Fucose 1-phosphate in the cytosol. ATP:6-deoxy-L-galactose 1-phosphotransferase (EC 2.7.1.52), encoded by 1421011_._3_._peg_._1042.
- ATP + D-Fructose ⇌ ADP + H+ + D-fructose-1-phosphate in the cytosol. ATP:D-fructose 1-phosphotransferase (EC 2.7.1.3), encoded by 1421011_._3_._peg_._603.
- ATP + D-fructose-1-phosphate ⇌ ADP + H+ + D-fructose-1,6-bisphosphate in the cytosol. ATP:D-fructose-1-phosphate 6-phosphotransferase (EC 2.7.1.56), encoded by 1421011_._3_._peg_._1042 or 1421011_._3_._peg_._65.
- D-fructose-1-phosphate ⇌ Glycerone-phosphate + D-Glyceraldehyde in the cytosol. D-Fructose 1-phosphate D-glyceraldehyde-3-phosphate-lyase (EC 4.1.2.13), encoded by 1421011_._3_._peg_._1004.
- L-Rhamnulose 1-phosphate ⇌ Glycerone-phosphate + L-Lactaldehyde in the cytosol. L-Rhamnulose-1-phosphate lactaldehyde-lyase (EC 4.1.2.19), encoded by 1421011_._3_._peg_._246.

Genes: 1421011_._3_._peg_._1042, 1421011_._3_._peg_._65, 1421011_._3_._peg_._603, 1421011_._3_._peg_._1004, 1421011_._3_._peg_._246